One subsystem of AGORA2 Acinetobacter baumannii NIPH 615, a genome-scale metabolic model of Acinetobacter baumannii NIPH 615, version 2.01: 23 reactions and 28 genes.

reaction | equation | compartment | EC | gene rule | PMID
3-hydroxycinnamate hydroxylase | 3-hydroxycinnamic acid + H+ + NADH + O2 => 2,3-dihydroxicinnamic acid + H2O + NAD+ | cytosol | 1.14.13.- | F978_RS14170 | -
3-(3-hydroxy-phenyl)propionate hydroxylase | 3-(3-hydroxy-phenyl)propionate + H+ + NADH + O2 => 3-(2,3-Dihydroxyphenyl)propanoate + H2O + NAD+ | cytosol | 1.14.13.- | F978_RS14170 | -
3-deoxy-D-arabino-heptulosonate 7-phosphate synthetase | D-Erythrose 4-phosphate + H2O + Phosphoenolpyruvate => 2-Dehydro-3-deoxy-D-arabino-heptonate 7-phosphate + phosphate | cytosol | 4.1.2.15 | unknown gene and (F978_RS13290 or F978_RS12215) and unknown gene | -
3-dehydroquinate synthase | 2-Dehydro-3-deoxy-D-arabino-heptonate 7-phosphate => 3-Dehydroquinate + phosphate | cytosol | 4.2.3.4 | F978_RS22130 | -
3-dehydroquinate dehydratase, irreversible | 3-Dehydroquinate => 3-Dehydroshikimate + H2O | cytosol | 4.2.1.10 | F978_RS13170 or F978_RS13890 | -
3-Dehydroshikimate hydro-lyase | 3-Dehydroshikimate => Protocatechuate + H2O | cytosol | 4.2.1.118 | F978_RS13165 | -
shikimate dehydrogenase | 3-Dehydroshikimate + H+ + NADPH <=> NADP+ + Shikimate | cytosol | 1.1.1.25 | F978_RS22525 | -
shikimate kinase | ATP + Shikimate => ADP + H+ + Shikimate 5-phosphate | cytosol | 2.7.1.71 | 1217641.3.547_1.peg | -
3-phosphoshikimate 1-carboxyvinyltransferase | Phosphoenolpyruvate + Shikimate 5-phosphate <=> 5-O-(1-Carboxyvinyl)-3-phosphoshikimate + phosphate | cytosol | 2.5.1.19 | 1217641.3.2926_23.peg | -
chorismate synthase | 5-O-(1-Carboxyvinyl)-3-phosphoshikimate => chorismate + phosphate | cytosol | 4.2.3.5 | 1217641.3.2314.peg | -
chorismate mutase | chorismate => Prephenate | cytosol | 5.4.99.5 | 1217641.3.2927_10_13.peg | -
L-arogenate:2-oxoglutarate aminotransferase | L-Arogenate + Oxaloacetate <=> L-aspartate + Prephenate | cytosol | 2.6.1.57 | 1217641.3.1213_20.peg or 1217641.3.129_16.peg or 1217641.3.2033_21.peg or 1217641.3.2048_21.peg or 1217641.3.2602_21.peg or 1217641.3.263_21.peg or 1217641.3.2946_21.peg or 1217641.3.3166_21.peg or 1217641.3.346_21.peg or 1217641.3.758_21.peg | -
prephenate dehydratase | H+ + Prephenate => CO2 + H2O + keto-phenylpyruvate | cytosol | 4.2.1.51 | 1217641.3.2927_10_13.peg | -
Phenylalanine Transaminase | 2-Oxoglutarate + L-phenylalanine <=> L-glutamate + keto-phenylpyruvate | cytosol | 2.6.1.1, 2.6.1.42, 2.6.1.5, 2.6.1.57, 2.6.1.58, 2.6.1.9 | 1217641.3.1213_20.peg or 1217641.3.129_16.peg or 1217641.3.2033_21.peg or 1217641.3.2048_21.peg or 1217641.3.2602_21.peg or 1217641.3.263_21.peg or 1217641.3.2946_21.peg or 1217641.3.3166_21.peg or 1217641.3.346_21.peg or 1217641.3.758_21.peg | -
Phenylpyruvate:Oxygen Oxidoreductase (Hydroxylating, Decarboxylating) | O2 + keto-phenylpyruvate => 2-Hydroxyphenylacetate + CO2 | cytosol | 1.13.11.27 | F978_RS20815 | -
Melilotate 3-monooxygenase | H+ + Melilotate + NADH + O2 => 3-(2,3-Dihydroxyphenyl)propanoate + H2O + NAD+ | cytosol | 1.14.13.4 | F978_RS14170 | -
2-oxopent-4-enoate hydratase | H2O + 2-Oxopent-4-enoate => 4-Hydroxy-2-oxopentanoate | cytosol | 4.2.1.80 | F978_RS14225 | -
4-hydroxy-2-oxopentanoate aldolase | 4-Hydroxy-2-oxopentanoate => Acetaldehyde + Pyruvate | cytosol | 4.1.3.39 | F978_RS14215 | -
Quinate:pyrroloquinoline-quinone 5-oxidoreductase | Pyrroloquinoline-quinone + Quinate => 3-Dehydroquinate + Reduced pyrroloquinoline-quinone | cytosol | 1.1.99.25 | F978_RS13155 | -
Phenylacetaldehyde:NAD+ Oxidoreductase Phenylalanine Metabolism Styrene Degradation | H2O + NAD+ + phenylacetaldehyde => 2 H+ + NADH + phenylacetate | cytosol | 1.2.1.5 | F978_RS13025 | -
Phenylacetate Coenzyme A Ligase | ATP + CoA + phenylacetate => AMP + phenylacetyl-CoA(4-) + Diphosphate | cytosol | 6.2.1.30 | F978_RS10615 | -
predicted multicomponent oxygenase/reductase subunit for phenylacetic acid degradation | H2O + O2 + phenylacetyl-CoA(4-) => cis-dihydrodiol derivative of phenylacetyl-CoA | cytosol | 1.14.13.149 | - | -
Beta-ketoadipyl-CoA thiolase | CoA + cis-dihydrodiol derivative of phenylacetyl-CoA + H2O => Acetyl-CoA + 3-hydroxyadipyl-CoA | cytosol | 2.3.1.16 | - | -

Genes: F978_RS14170, 1217641.3.2927_10_13.peg, 1217641.3.2314.peg, F978_RS13290, F978_RS12215, F978_RS22130, F978_RS13170, F978_RS13890, F978_RS13165, F978_RS14215, 1217641.3.1213_20.peg, 1217641.3.129_16.peg, 1217641.3.2033_21.peg, 1217641.3.2048_21.peg, 1217641.3.2602_21.peg, 1217641.3.263_21.peg, 1217641.3.2946_21.peg, 1217641.3.3166_21.peg, 1217641.3.346_21.peg, 1217641.3.758_21.peg, F978_RS14225, F978_RS10615, F978_RS20815, 1217641.3.2926_23.peg, F978_RS13155, F978_RS22525, 1217641.3.547_1.peg, F978_RS13025

Subsystem: Phenylalanine metabolism